beta-Alanine metabolism - Gordonia sp. SMJS1
KEGG pathway gos00410
Organism: Gordonia sp. SMJS1 (Prokaryotes > Bacteria > Actinomycetota > Gordonia)
Derived from the reference map by orthology, which does not show that the pathway is active here.
Class: Metabolism > Metabolism of other amino acids

[Reactions]
* Propanoyl-CoA <=> Propenoyl-CoA. Propanoyl-CoA + Oxygen <=> Propenoyl-CoA + Hydrogen peroxide (R12356, EC 1.3.3.6). Catalysed by acyl-CoA oxidase: QAD21_04665.
* Propenoyl-CoA <=> 3-Hydroxypropionyl-CoA. 3-Hydroxypropionyl-CoA <=> Propenoyl-CoA + H2O (R03045, EC 4.2.1.17). Catalysed by enoyl-CoA hydratase: QAD21_04055, QAD21_16400, QAD21_20375; 3-hydroxyacyl-CoA dehydrogenase / enoyl-CoA hydratase / 3-hydroxybutyryl-CoA epimerase: QAD21_22080.
* 3-Oxopropanoate => Acetyl-CoA. 3-Oxopropanoate + CoA + NAD+ <=> Acetyl-CoA + CO2 + NADH + H+ (R00705, EC 1.2.1.18, 1.2.1.27). Catalysed by malonate-semialdehyde dehydrogenase (acetylating) / methylmalonate-semialdehyde dehydrogenase: QAD21_19025.
* 3-Oxopropanoate => Acetyl-CoA. 3-Oxopropanoate + CoA + NADP+ <=> Acetyl-CoA + CO2 + NADPH + H+ (R00706, EC 1.2.1.18). Catalysed by malonate-semialdehyde dehydrogenase (acetylating) / methylmalonate-semialdehyde dehydrogenase: QAD21_19025.
* beta-Alanine <=> 3-Oxopropanoate. beta-Alanine + 2-Oxoglutarate <=> 3-Oxopropanoate + L-Glutamate (R00908, EC 2.6.1.19). Catalysed by 4-aminobutyrate aminotransferase: QAD21_19875.
* beta-Alanine => Pantothenate. ATP + (R)-Pantoate + beta-Alanine <=> AMP + Diphosphate + Pantothenate (R02473, EC 6.3.2.1). Catalysed by pantoate--beta-alanine ligase: panC (QAD21_19540).
* L-Aspartate => beta-Alanine. L-Aspartate <=> beta-Alanine + CO2 (R00489, EC 4.1.1.11, 4.1.1.15). Catalysed by aspartate 1-decarboxylase: QAD21_19535; glutamate decarboxylase: QAD21_01955.
* 3-Aminopropanal => beta-Alanine. 3-Aminopropanal + NAD+ + H2O <=> beta-Alanine + NADH + H+ (R00904, EC 1.2.1.3). Catalysed by aldehyde dehydrogenase (NAD+): QAD21_04330, QAD21_07620, QAD21_18760, QAD21_20610.
* 4-Aminobutyraldehyde => 4-Aminobutanoate. 4-Aminobutyraldehyde + NAD+ + H2O <=> 4-Aminobutanoate + NADH + H+ (R02549, EC 1.2.1.3). Catalysed by aldehyde dehydrogenase (NAD+): QAD21_04330, QAD21_07620, QAD21_18760, QAD21_20610.

[Compounds on the reference map, across all species]
Acetyl-CoA; L-Aspartate; Malonyl-CoA; beta-Alanine; Propanoyl-CoA; Uracil; L-Histidine; 3-Oxopropanoate; Spermidine; 4-Aminobutanoate; Malonate; Carnosine; 5,6-Dihydrouracil; 4-Aminobutyraldehyde; Spermine; Propynoate; Pantothenate; Propenoyl-CoA; 1,3-Diaminopropane; 3-Hydroxypropanoate; N-Acetyl-beta-alanine; beta-Alanyl-N(pi)-methyl-L-histidine; beta-Alanyl-CoA; 3-Ureidopropionate; D-4'-Phosphopantothenate; Quinolinate; beta-Alanyl-L-arginine; beta-Alanyl-L-lysine; 3-Aminopropanal; 3-Hydroxypropionyl-CoA; beta-Nitropropanoate; 3-Aminopropiononitrile

[Related pathways]
* Fatty acid biosynthesis; Pyrimidine metabolism; Alanine, aspartate and glutamate metabolism; Arginine and proline metabolism; Cyanoamino acid metabolism; Propanoate metabolism; Pantothenate and CoA biosynthesis
